A KEGG organism pathway
Organism: Streptococcus suis 98HAH33 (serotype 2) (Prokaryotes > Bacteria > Bacilli > Streptococcus)
Genes are placed on KEGG's reference pathway by orthology. The organism may not use every step.
Only part of this genome's gene assignments is listed here.

Reactions:
di-trans,poly-cis-Undecaprenyl diphosphate => di-trans,poly-cis-Undecaprenyl phosphate. di-trans,poly-cis-Undecaprenyl diphosphate + H2O <=> di-trans,poly-cis-Undecaprenyl phosphate + Orthophosphate (R05627, EC 3.6.1.27). Catalysed by undecaprenyl-diphosphatase: SSU98_1883.
D-Alanine + (DAG)1 (Glc)2 (GlcNAc)1 (Gro)2 (*)1 (P)2 => (Ala)1 (DAG)1 (Glc)2 (GlcNAc)1 (Gro)2 (*)1 (P)2. ATP + D-Alanine + G13185 <=> AMP + Diphosphate + G13186 (R12812, EC 6.1.1.13). Catalysed by D-alanine--poly(phosphoribitol) ligase subunit 1: SSU98_0638; membrane protein involved in D-alanine export: SSU98_0639; D-alanine transfer protein: SSU98_0641; D-alanine--poly(phosphoribitol) ligase subunit 2: SSU98_0640.
D-Alanine + (DAG)1 (Gal)2 (Glc)1 (Gro)2 (*)1 (P)2 => (Ala)1 (DAG)1 (Gal)2 (Glc)1 (Gro)2 (*)1 (P)2. ATP + D-Alanine + G13192 <=> AMP + Diphosphate + G13193 (R12904, EC 6.1.1.13). Catalysed by D-alanine--poly(phosphoribitol) ligase subunit 1: SSU98_0638; membrane protein involved in D-alanine export: SSU98_0639; D-alanine transfer protein: SSU98_0641; D-alanine--poly(phosphoribitol) ligase subunit 2: SSU98_0640.
UDP-N-acetyl-D-glucosamine + di-trans,poly-cis-Undecaprenyl phosphate => N-Acetyl-alpha-D-glucosaminyl-diphospho-ditrans,octacis-undecaprenol. UDP-N-acetyl-D-glucosamine + di-trans,poly-cis-Undecaprenyl phosphate <=> N-Acetyl-alpha-D-glucosaminyl-diphospho-ditrans,octacis-undecaprenol + UMP (R12859, EC 2.7.8.33). Catalysed by UDP-GlcNAc:undecaprenyl-phosphate/decaprenyl-phosphate GlcNAc-1-phosphate transferase: SSU98_1881.
D-Alanine + alpha-Glycosylated WTA => (Ala)1 (Glc)1 (GlcNAc)1 (Gro)2 (ManNAc)1 (*)1 (P)2 (PP-Und)1. ATP + D-Alanine + alpha-Glycosylated WTA <=> AMP + Diphosphate + G13180 (R12863, EC 6.1.1.13). Catalysed by D-alanine--poly(phosphoribitol) ligase subunit 1: SSU98_0638; membrane protein involved in D-alanine export: SSU98_0639; D-alanine transfer protein: SSU98_0641; D-alanine--poly(phosphoribitol) ligase subunit 2: SSU98_0640.
D-Alanine + beta-Glycosylated WTA => (Ala)1 (Glc)1 (GlcNAc)1 (Gro)1 (ManNAc)1 (Rib-ol)2 (*)1 (P)3 (PP-Und)1. ATP + D-Alanine + beta-Glycosylated WTA <=> AMP + Diphosphate + G13171 (R12867, EC 6.1.1.13). Catalysed by D-alanine--poly(phosphoribitol) ligase subunit 1: SSU98_0638; membrane protein involved in D-alanine export: SSU98_0639; D-alanine transfer protein: SSU98_0641; D-alanine--poly(phosphoribitol) ligase subunit 2: SSU98_0640.
D-Alanine + alpha-O-GlcNAcylated WTA => (Ala)1 (GlcNAc)2 (Gro)2 (ManNAc)1 (Rib-ol)1 (*)1 (P)3 (PP-Und)1. ATP + D-Alanine + alpha-O-GlcNAcylated WTA <=> AMP + Diphosphate + G13175 (R12871, EC 6.1.1.13). Catalysed by D-alanine--poly(phosphoribitol) ligase subunit 1: SSU98_0638; membrane protein involved in D-alanine export: SSU98_0639; D-alanine transfer protein: SSU98_0641; D-alanine--poly(phosphoribitol) ligase subunit 2: SSU98_0640.
D-Alanine + beta-O-GlcNAcylated WTA => (Ala)1 (GlcNAc)2 (Gro)2 (ManNAc)1 (Rib-ol)1 (*)1 (P)3 (PP-Und)1. ATP + D-Alanine + beta-O-GlcNAcylated WTA <=> AMP + Diphosphate + G13177 (R12873, EC 6.1.1.13). Catalysed by D-alanine--poly(phosphoribitol) ligase subunit 1: SSU98_0638; membrane protein involved in D-alanine export: SSU98_0639; D-alanine transfer protein: SSU98_0641; D-alanine--poly(phosphoribitol) ligase subunit 2: SSU98_0640.
D-Alanine + (GlcNAc)2 (Gro)2 (ManNAc)1 (Rib-ol)1 (*)1 (P)3 (PP-Und)1 => (Ala)1 (GlcNAc)2 (Gro)2 (ManNAc)1 (Rib-ol)1 (*)1 (P)3 (PP-Und)1. ATP + D-Alanine + G13178 <=> AMP + Diphosphate + G13179 (R12875, EC 6.1.1.13). Catalysed by D-alanine--poly(phosphoribitol) ligase subunit 1: SSU98_0638; membrane protein involved in D-alanine export: SSU98_0639; D-alanine transfer protein: SSU98_0641; D-alanine--poly(phosphoribitol) ligase subunit 2: SSU98_0640.
Phosphatidylglycerol + Glc2-DAG => GroP-Glc2DAG. Phosphatidylglycerol + Glc2-DAG <=> 1,2-Diacyl-sn-glycerol + GroP-Glc2DAG (R12900, EC 2.7.8.20). Catalysed by lipoteichoic acid synthase: SSU98_1280.
Phosphatidylglycerol + GroP-Glc2DAG => Polyglycerolphosphate lipoteichoic acid. n Phosphatidylglycerol + GroP-Glc2DAG <=> n 1,2-Diacyl-sn-glycerol + Polyglycerolphosphate lipoteichoic acid (R12901). Catalysed by lipoteichoic acid synthase: SSU98_1280.
UDP-D-glucose + 1,2-Diacyl-sn-glycerol => alpha-Glc-DAG. UDP-D-glucose + 1,2-Diacyl-sn-glycerol <=> UDP + alpha-Glc-DAG (R12902, EC 2.4.1.337). Catalysed by 1,2-diacylglycerol 3-alpha-glucosyltransferase: SSU98_1384.
Phosphatidylglycerol + GroP-Gal-Glc-DAG => Polyglycerolphosphate lipoteichoic acid. n Phosphatidylglycerol + GroP-Gal-Glc-DAG <=> n 1,2-Diacyl-sn-glycerol + Polyglycerolphosphate lipoteichoic acid (R12813). Catalysed by lipoteichoic acid synthase: SSU98_1280.

The pathway described above: Teichoic acid biosynthesis - Streptococcus suis 98HAH33 (serotype 2)
KEGG pathway ssv00552
Class: Metabolism > Glycan biosynthesis and metabolism

Teichoic acids (TAs) are a class of cell surface glycopolymers found in the cell wall of Gram-positive bacteria. They are anionic polymers consisting of glycerol phosphate (GroP) or ribitol phosphate (RboP) repeat units linked by phosphodiester bonds. There are two types of teichoic acids: wall teichoic acid (WTA), which is attached to peptidoglycan by a disaccharide linkage unit, and lipoteichoic acid (LTA), which is attached to the plasma membrane by the Glc-DAG anchor. The repat units of both WTA and LTA may further be modified by glycosyl residues and/or D-alanine esters, generating structural variations.
